Lactobacillus plantarum strain Nizo2258 (Tjmoutinho/Lactobacillus): Propanoate metabolism
Organism: Lactiplantibacillus plantarum
8 reactions and 13 genes.
The model file names no subsystems; reactions are grouped by the subsystem or pathway that their identifiers have in BiGG, VMH, KEGG or MetaCyc, so a group may be only a fragment of its pathway.

- Pyruvate + D-methylmalonyl-CoA <-> Oxaloacetate + Propionyl-CoA in the cytosol. (S)-2-Methyl-3-oxopropanoyl-CoA:pyruvate carboxyltransferase (EC 2.1.3.1), encoded by 1590_._233_._peg_._2235.
- Pyruvate + Malonyl-CoA <-> Acetyl-CoA + Oxaloacetate in the cytosol. Malonyl-CoA:pyruvate carboxytransferase (EC 2.1.3.1), encoded by 1590_._233_._peg_._2235.
- CoA + 2-Oxobutyrate <-> Formate + Propionyl-CoA in the cytosol. propanoyl-CoA:formate C-propanoyltransferase (EC 2.3.1.-, 2.3.1.54), encoded by 1590_._233_._peg_._2940.
- Phosphate + Propionyl-CoA <-> CoA + Propionyl phosphate in the cytosol. propanoyl-CoA:phosphate propanoyltransferase (EC 2.3.1.-, 2.3.1.222, 2.3.1.8), encoded by 1590_._233_._peg_._1111.
- ATP + Propionate <-> ADP + Propionyl phosphate in the cytosol. ATP:propanoate phosphotransferase (EC 2.7.2.1, 2.7.2.15), encoded by 1590_._233_._peg_._1617 or 1590_._233_._peg_._2131 or 1590_._233_._peg_._308.
- NADP + CoA + 3-Oxopropanoate <-> NADPH + H+ + Malonyl-CoA in the cytosol. 3-oxopropanoate:NADP+ oxidoreductase (CoA-malonylating) (EC 1.2.1.-, 1.2.1.18, 1.2.1.75), encoded by 1590_._233_._peg_._5.
- NADH + H+ + Propanal <-> NAD + Optal in the cytosol. Propane-1,3-diol:NAD+ 1-oxidoreductase (EC 1.1.1.1, 1.1.1.202), encoded by 1590_._233_._peg_._1397.
- NAD + 2-Hydroxybutyrate <-> NADH + H+ + 2-Oxobutyrate in the cytosol. 2-Hydroxybutyrate:NAD+ oxidoreductase (EC 1.1.1.27), encoded by 1590_._233_._peg_._1512 or 1590_._233_._peg_._1535 or 1590_._233_._peg_._213 or 1590_._233_._peg_._2449 or 1590_._233_._peg_._435.